Shikimate Pathway in Arabidopsis thaliana
Subsystem of Model Exported from COBRA Toolbox (emilpaulitz/PCM), a genome-scale metabolic model of Arabidopsis thaliana. It holds 7 reactions and 17 genes.

1. 5-O-(1-Carboxyvinyl)-3-phosphoshikimate phosphate-lyase (chorismate-forming) (R01714), EC 4.2.3.5
   5-Enolpyruvyl-shikimate-3-phosphate -> Orthophosphate + Chorismate  (chloroplast)
   Genes: LOC100282199

2. Phosphoenolpyruvate:D-erythrose-4-phosphate C-(1-carboxyvinyl)transferase (phosphate hydrolysing, 2-carboxy-2-oxoethyl-forming) (R01826), EC 2.5.1.54
   H2O, water + Phosphoenolpyruvate + Erythrose 4-phosphate <-> Orthophosphate + 3-Deoxy-D-arabino-heptulosonate-7-phosphate  (chloroplast)
   Genes: LOC100272293 or LOC100284499 or LOC100501272 or lcl_NC_050097.1_prot_NP_001333662.1_5617 or lcl_NC_050099.1_prot_NP_001140252.1_4504 or lcl_NC_050099.1_prot_XP_008676715.1_4503 or lcl_NC_050102.1_prot_NP_001150866.1_4129

3. 2-Dehydro-3-deoxy-D-arabino-heptonate 7-phosphate phosphate-lyase (cyclyzing) (R03083), EC 4.2.3.4
   3-Deoxy-D-arabino-heptulosonate-7-phosphate -> Orthophosphate + 3-Dehydroquinate  (chloroplast)
   Genes: LOC100272979 or LOC100283288 or lcl_NC_050097.1_prot_NP_001140902.1_4851 or lcl_NC_050102.1_prot_NP_001339183.1_4813 or lcl_NC_050102.1_prot_NP_001339184.1_4815 or lcl_NC_050102.1_prot_XP_023156301.1_4814

4. 3-dehydroquinate hydro-lyase (R03084), EC 4.2.1.10
   3-Dehydroquinate <-> H2O, water + 3-Dehydroshikimate  (chloroplast)

5. shikimate:NADP+ 3-oxidoreductase (R02413), EC 1.1.1.25, 1.1.1.282
   Nicotinamide adenine dinucleotide phosphate - reduced + H+, proton + 3-Dehydroshikimate -> Nicotinamide adenine dinucleotide phosphate + Shikimate  (chloroplast)

6. SA kinase (SAK_h), EC 2.7.1.71
   Adenosine 5-triphosphate + Shikimate -> Adenosine 5-diphosphate + H+, proton + Shikimate 3-phosphate  (chloroplast)
   Genes: LOC100283304

7. phosphoenolpyruvate:3-phosphoshikimate 5-O-(1-carboxyvinyl)-transferase (R03460), EC 2.5.1.19
   Phosphoenolpyruvate + Shikimate 3-phosphate <-> Orthophosphate + 5-Enolpyruvyl-shikimate-3-phosphate  (chloroplast)
   Genes: LOC542727 or lcl_NC_050104.1_prot_XP_008659331.2_797

Genes: LOC100282199, LOC100272293, LOC100284499, LOC100501272, lcl_NC_050097.1_prot_NP_001333662.1_5617, lcl_NC_050099.1_prot_NP_001140252.1_4504, lcl_NC_050099.1_prot_XP_008676715.1_4503, lcl_NC_050102.1_prot_NP_001150866.1_4129, LOC100272979, LOC100283288, lcl_NC_050097.1_prot_NP_001140902.1_4851, lcl_NC_050102.1_prot_NP_001339183.1_4813, lcl_NC_050102.1_prot_NP_001339184.1_4815, lcl_NC_050102.1_prot_XP_023156301.1_4814, LOC542727, lcl_NC_050104.1_prot_XP_008659331.2_797, LOC100283304